Thiamine metabolism in Pseudomonas stutzeri KOS6
Subsystem of AGORA2 Pseudomonas stutzeri KOS6, a genome-scale metabolic model of Pseudomonas stutzeri KOS6, version 2.01. It holds 9 reactions and 8 genes.
Reactions are grouped by the subsystem they have in other AGORA2 strains.

reaction | equation | compartment | EC | gene rule | PMID
4-amino-5-hydroxymethyl-2-methylpyrimidine synthetase | 5-amino-1-(5-phospho-D-ribosyl)imidazole + Water -> 4-Amino-5-hydroxymethyl-2-methylpyrimidine + glycolaldehyde + 0.5 O2 + hydrogenphosphate | cytoplasm | - | B597_RS30895 | -
hydroxymethylpyrimidine kinase (ATP) | 4-Amino-5-hydroxymethyl-2-methylpyrimidine + ATP -> 4-Amino-2-methyl-5-phosphomethylpyrimidine + ADP + proton | cytoplasm | 2.7.1.49 | B597_RS30500 | -
phosphomethylpyrimidine kinase | 4-Amino-2-methyl-5-phosphomethylpyrimidine + ATP -> 2-Methyl-4-amino-5-hydroxymethylpyrimidine diphosphate + ADP | cytoplasm | 2.7.4.7 | B597_RS30500 | -
thiamine-phosphate diphosphorylase | 2-Methyl-4-amino-5-hydroxymethylpyrimidine diphosphate + 4-Methyl-5-(2-phosphoethyl)-thiazole + proton -> Diphosphate + Thiamin monophosphate | cytoplasm | 2.5.1.3 | B597_RS30505 | -
thiamine-phosphate kinase | ATP + Thiamin monophosphate -> ADP + Thiamine diphosphate | cytoplasm | 2.7.4.16 | B597_RS40805 | -
4-amino-2-methyl-5-phosphomethylpyrimidine synthetase | 5-amino-1-(5-phospho-D-ribosyl)imidazole + Water + Nicotinamide adenine dinucleotide -> 4-Amino-2-methyl-5-phosphomethylpyrimidine + 2 Formate + 3 proton + Nicotinamide adenine dinucleotide - reduced | cytoplasm | - | - | -
Glycine oxidase | Glycine + O2 -> Hydrogen peroxide + Iminoglycine | cytoplasm | 1.4.3.19 | B597_RS41430 | -
Glycine oxidase | Glycine + Water + O2 -> glyoxylate + Hydrogen peroxide + Ammonium | cytoplasm | 1.4.3.19, 1.4.3.3 | B597_RS41430 | -
thiazole phosphate synthesis | ATP + L-cysteine + 1-deoxy-D-xylulose 5-phosphate + L-tyrosine -> 4-Hydroxy-benzyl alcohol + 4-Methyl-5-(2-phosphoethyl)-thiazole + L-alanine + AMP + Carbon dioxide + Water + proton + Diphosphate | cytoplasm | - | B597_RS31585 and B597_RS25410 and B597_RS31580 and unknown genes | -

Genes: B597_RS30895, B597_RS41430, B597_RS30500, B597_RS31585, B597_RS25410, B597_RS31580, B597_RS40805, B597_RS30505